# Cardiolipin Biosynthesis CL(22:6(4Z,7Z,10Z,13Z,16Z,19Z)/18:0/18:2(9Z,12Z)/18:2(9Z,12Z)) (SMP0239306)

Organism: Homo sapiens
Category: Metabolite Pathway / Metabolic

## Summary
Cardiolipin (CL) is an important component of the inner mitochondrial membrane where it constitutes about 20% of the total lipid composition. It is essential for the optimal function of numerous enzymes that are involved in mitochondrial energy metabolism (Wikipedia). Cardiolipin biosynthesis occurs mainly in the mitochondria, but there also exists an alternative synthesis route for CDP-diacylglycerol that takes place in the endoplasmic reticulum. This second route may supplement this pathway. All membrane-localized enzymes are coloured dark green in the image. First, dihydroxyacetone phosphate (or glycerone phosphate) from glycolysis is used by the cytosolic enzyme glycerol-3-phosphate dehydrogenase [NAD(+)] to synthesize sn-glycerol 3-phosphate. Second, the mitochondrial outer membrane enzyme glycerol-3-phosphate acyltransferase esterifies an acyl-group to the sn-1 position of sn-glycerol 3-phosphate to form 1-acyl-sn-glycerol 3-phosphate (lysophosphatidic acid or LPA). Third, the enzyme 1-acyl-sn-glycerol-3-phosphate acyltransferase converts LPA into phosphatidic acid (PA or 1,2-diacyl-sn-glycerol 3-phosphate) by esterifying an acyl-group to the sn-2 position of the glycerol backbone. PA is then transferred to the inner mitochondrial membrane to continue cardiolipin synthesis. Fourth, magnesium-dependent phosphatidate cytidylyltransferase catalyzes the conversion of PA into CDP-diacylglycerol. Fifth, CDP-diacylglycerol--glycerol-3-phosphate 3-phosphatidyltransferase synthesizes phosphatidylglycerophosphate (PGP). Sixth, phosphatidylglycerophosphatase and protein-tyrosine phosphatase dephosphorylates PGP to form phosphatidylglycerol (PG). Last, cardiolipin synthase catalyzes the synthesis of cardiolipin by transferring a phosphatidyl group from a second CDP-diacylglycerol to PG. It requires a divalent metal cation cofactor.

## Proteins
Glycerol-3-phosphate dehydrogenase [NAD(+)], cytoplasmic (GPD1, P21695); 1-Acyl-sn-glycerol-3-phosphate acyltransferase epsilon (AGPAT5, Q9NUQ2); Phosphatidate cytidylyltransferase 2 (CDS2, O95674); CDP-diacylglycerol--glycerol-3-phosphate 3-phosphatidyltransferase, mitochondrial (PGS1, Q32NB8); Phosphatidylglycerophosphatase and protein-tyrosine phosphatase 1 (PTPMT1, Q8WUK0); Cardiolipin synthase (CRLS1, Q9UJA2); Glycerol-3-phosphate acyltransferase

## Genes in the diagram
GPAM

## Metabolites
CDP-DG(18:2(9Z,12Z)/18:2(9Z,12Z)); CDP-DG(22:6(4Z,7Z,10Z,13Z,16Z,19Z)/18:0); Coenzyme A; Cytidine monophosphate; Cytidine triphosphate; Dihydroxyacetone phosphate; Docosahexaenoyl-CoA; Glycerol 3-phosphate; Hydrogen Ion; LysoPA(22:6(4Z,7Z,10Z,13Z,16Z,19Z)/0:0); NAD; NADH; PA(22:6(4Z,7Z,10Z,13Z,16Z,19Z)/18:0); PG(16:0/16:0); PGP(22:6(4Z,7Z,10Z,13Z,16Z,19Z)/18:0); Phosphate; Pyrophosphate; Stearoyl-CoA; Water

## Reactions among these elements
1. Dihydroxyacetone phosphate + NADH => Glycerol 3-phosphate + NAD; catalyst: Glycerol-3-phosphate dehydrogenase [NAD(+)], cytoplasmic (GPD1)
2. Docosahexaenoyl-CoA + Glycerol 3-phosphate => Coenzyme A + LysoPA(22:6(4Z,7Z,10Z,13Z,16Z,19Z)/0:0); catalyst: Glycerol-3-phosphate acyltransferase (GPAM)
3. LysoPA(22:6(4Z,7Z,10Z,13Z,16Z,19Z)/0:0) + Stearoyl-CoA => PA(22:6(4Z,7Z,10Z,13Z,16Z,19Z)/18:0) + Coenzyme A; catalyst: 1-Acyl-sn-glycerol-3-phosphate acyltransferase epsilon (AGPAT5)
4. Cytidine triphosphate + PA(22:6(4Z,7Z,10Z,13Z,16Z,19Z)/18:0) => Pyrophosphate + CDP-DG(22:6(4Z,7Z,10Z,13Z,16Z,19Z)/18:0); catalyst: Phosphatidate cytidylyltransferase 2 (CDS2)
5. CDP-DG(22:6(4Z,7Z,10Z,13Z,16Z,19Z)/18:0) + Glycerol 3-phosphate => PGP(22:6(4Z,7Z,10Z,13Z,16Z,19Z)/18:0) + Cytidine monophosphate; catalyst: CDP-diacylglycerol--glycerol-3-phosphate 3-phosphatidyltransferase, mitochondrial (PGS1)

## References
PMID 16678169, PMID 21173190, PMID 22409430, PMID 16460752, PMID 24549054, PMID 7772607, PMID 14702039, PMID 17974005